FNEB6-bin-2 (celawson87/reverseEcology): Pyrimidine metabolism
Organism: an organism or community that the file does not name
30 reactions and 31 genes.
The model file names no subsystems; reactions are grouped by the subsystem or pathway that their identifiers have in BiGG, VMH, KEGG or MetaCyc, so a group may be only a fragment of its pathway.

reaction | equation | compartment | EC | gene rule | PMID
rxn01673_c: ATP dCDP phosphotransferase | ATP + dCDP ⇌ ADP + dCTP | cytosol | 2.7.4.6 | FNEB6-bin-2_CDS_2935 | -
rxn01672_c: dCTP aminohydrolase | H2O + H+ + dCTP → NH3 + dUTP | cytosol | 3.5.4.13 | FNEB6-bin-2_CDS_2227 | -
rxn01678_c: ATP dUDP phosphotransferase | ATP + dUDP ⇌ ADP + dUTP | cytosol | 2.7.4.6 | FNEB6-bin-2_CDS_2935 | -
rxn01519_c: dUTP nucleotidohydrolase | H2O + dUTP → PPi + 2 H+ + dUMP | cytosol | 3.6.1.19, 3.6.1.23 | FNEB6-bin-2_CDS_3456 or FNEB6-bin-2_CDS_3277 | -
rxn01518_c: ATP:deoxyuridine 5'-phosphotransferase | ATP + Deoxyuridine ⇌ ADP + H+ + dUMP | cytosol | 2.7.1.21 | FNEB6-bin-2_CDS_3274 | -
rxn05059_c: dCTP aminohydrolase (dUMP-forming) | 2 H2O + dCTP ⇌ PPi + NH3 + H+ + dUMP | cytosol | 3.5.4.30 | FNEB6-bin-2_CDS_2686 | -
rxn01517_c: ATP dUMP phosphotransferase | ATP + H+ + dUMP ⇌ ADP + dUDP | cytosol | 2.7.4.4, 2.7.4.9 | FNEB6-bin-2_CDS_3293 | -
rxn00717_c: Cytosine aminohydrolase | H2O + H+ + Cytosine → NH3 + Uracil | cytosol | 3.5.4.1 | FNEB6-bin-2_CDS_3114 | -
rxn00776_c: uracil hydro lyase adding D ribose 5 phosphatepseudouridine 5 phosphate forming | Uracil + ribose-5-phosphate → H2O + Pseudouridine 5'-phosphate | cytosol | 3.2.-.-, 4.2.1.70 | (FNEB6-bin-2_CDS_2638 and FNEB6-bin-2_CDS_2986) or (FNEB6-bin-2_CDS_3244 and FNEB6-bin-2_CDS_3159) | -
rxn00711_c: UMP diphosphate phospho alpha D ribosyltransferase | Uracil + PRPP → PPi + H+ + UMP | cytosol | 2.4.2.9 | (FNEB6-bin-2_CDS_2284 or FNEB6-bin-2_CDS_3301) and FNEB6-bin-2_CDS_3301 | -
rxn00119_c: ATP UMP phosphotransferase | ATP + H+ + UMP ⇌ ADP + UDP | cytosol | 2.7.4.14, 2.7.4.22, 2.7.4.4 | FNEB6-bin-2_CDS_2629 or FNEB6-bin-2_CDS_3293 | -
rxn01799_c: deoxyuridine:orthophosphate 2-deoxy-D-ribosyltransferase | Phosphate + Deoxyuridine ⇌ Uracil + deoxyribose-1-phosphate | cytosol | 2.4.2.1, 2.4.2.23, 2.4.2.3 | FNEB6-bin-2_CDS_2694 | -
rxn01146_c: thymidine phosphate deoxy alpha D ribosyltransferase | Phosphate + Thymidine ⇌ Thymine + deoxyribose-1-phosphate | cytosol | 2.4.2.2, 2.4.2.4 | FNEB6-bin-2_CDS_2687 | -
rxn01362_c: Orotidine 5 phosphate diphosphate phospho alpha D ribosyl transferase | PRPP + Orotate → PPi + H+ + Orotidylic acid | cytosol | 2.4.2.10 | FNEB6-bin-2_CDS_2238 or FNEB6-bin-2_CDS_2319 | -
rxn00710_c: orotidine 5 phosphate carboxy lyase UMP forming | H+ + Orotidylic acid → CO2 + UMP | cytosol | 4.1.1.23 | FNEB6-bin-2_CDS_3294 | -
rxn01465_c: (S)-Dihydroorotate amidohydrolase | H2O + S-Dihydroorotate ⇌ H+ + N-Carbamoyl-L-aspartate | cytosol | 3.5.2.3 | FNEB6-bin-2_CDS_3299 | -
rxn01025_c: 5-Methylcytosine aminohydrolase | H2O + H+ + 5-Methylcytosine → NH3 + Thymine | cytosol | 3.5.4.1 | FNEB6-bin-2_CDS_3114 | -
rxn00414_c: hydrogen carbonate L glutamine amido ligase ADP forming carbamate phosphorylating | H2O + 2 ATP + L-Glutamine + H2CO3 → 2 ADP + Phosphate + L-Glutamate + 2 H+ + Carbamoylphosphate | cytosol | 6.3.5.5 | FNEB6-bin-2_CDS_3297 and FNEB6-bin-2_CDS_3298 | -
rxn01018_c: Carbamoyl-phosphate:L-aspartate carbamoyltransferase | L-Aspartate + Carbamoylphosphate → Phosphate + H+ + N-Carbamoyl-L-aspartate | cytosol | 2.1.3.2 | FNEB6-bin-2_CDS_3300 | -
rxn01143_c: ATP:thymidine 5'-phosphotransferase | ATP + Thymidine ⇌ ADP + H+ + dTMP | cytosol | 2.7.1.21 | FNEB6-bin-2_CDS_3274 | -
rxn01513_c: ATP:dTMP phosphotransferase | ATP + H+ + dTMP ⇌ ADP + dTDP | cytosol | 2.7.4.12, 2.7.4.13, 2.7.4.9 | FNEB6-bin-2_CDS_2242 | -
rxn01512_c: ATP dTDP phosphotransferase | ATP + dTDP ⇌ ADP + TTP | cytosol | 2.7.4.6 | FNEB6-bin-2_CDS_2935 | -
rxn01800_c: Deoxycytidine aminohydrolase | H2O + H+ + Deoxycytidine → NH3 + Deoxyuridine | cytosol | 3.5.4.14, 3.5.4.5 | FNEB6-bin-2_CDS_2686 or (FNEB6-bin-2_CDS_2673 or FNEB6-bin-2_CDS_2131) | -
rxn01368_c: Cytidine aminohydrolase | H2O + H+ + Cytidine → NH3 + Uridine | cytosol | 3.5.4.5 | FNEB6-bin-2_CDS_2686 or (FNEB6-bin-2_CDS_2131 or FNEB6-bin-2_CDS_2673) | -
rxn00409_c: ATP CDP phosphotransferase | ATP + CDP ⇌ ADP + CTP | cytosol | 2.7.4.6 | FNEB6-bin-2_CDS_2935 | -
rxn00410_c: UTP:ammonia ligase(ADP-forming) | ATP + NH3 + UTP ⇌ ADP + Phosphate + CTP + 2 H+ | cytosol | 6.3.4.2 | FNEB6-bin-2_CDS_3238 or FNEB6-bin-2_CDS_2788 | -
rxn00407_c: CTP aminohydrolase | H2O + CTP + H+ → NH3 + UTP | cytosol | 3.5.4.13 | FNEB6-bin-2_CDS_2227 | -
rxn00412_c: UTP L glutamine amido ligase ADP forming | H2O + ATP + L-Glutamine + UTP → ADP + Phosphate + L-Glutamate + CTP + 2 H+ | cytosol | 6.3.4.2 | FNEB6-bin-2_CDS_3238 or FNEB6-bin-2_CDS_2788 | -
rxn00117_c: ATP UDP phosphotransferase | ATP + UDP ⇌ ADP + UTP | cytosol | 2.7.4.6 | FNEB6-bin-2_CDS_2935 | -
rxn05289_c: NADPH oxidized thioredoxin oxidoreductase | NADPH + H+ + trdox ⇌ NADP + trdrd | cytosol | 1.6.4.5, 1.8.1.9 | FNEB6-bin-2_CDS_3780 or FNEB6-bin-2_CDS_2210 | -

Genes: FNEB6-bin-2_CDS_2935, FNEB6-bin-2_CDS_3294, FNEB6-bin-2_CDS_3114, FNEB6-bin-2_CDS_2238, FNEB6-bin-2_CDS_2319, FNEB6-bin-2_CDS_3299, FNEB6-bin-2_CDS_2687, FNEB6-bin-2_CDS_3274, FNEB6-bin-2_CDS_2638, FNEB6-bin-2_CDS_2986, FNEB6-bin-2_CDS_3244, FNEB6-bin-2_CDS_3159, FNEB6-bin-2_CDS_2284, FNEB6-bin-2_CDS_3301, FNEB6-bin-2_CDS_3238, FNEB6-bin-2_CDS_2788, FNEB6-bin-2_CDS_3300, FNEB6-bin-2_CDS_2227, FNEB6-bin-2_CDS_3297, FNEB6-bin-2_CDS_3298, FNEB6-bin-2_CDS_2686, FNEB6-bin-2_CDS_3293, FNEB6-bin-2_CDS_2673, FNEB6-bin-2_CDS_2131, FNEB6-bin-2_CDS_2629, FNEB6-bin-2_CDS_2694, FNEB6-bin-2_CDS_3456, FNEB6-bin-2_CDS_3277, FNEB6-bin-2_CDS_2242, FNEB6-bin-2_CDS_3780, FNEB6-bin-2_CDS_2210